Ether lipid metabolism in an organism or community that the file does not name
Subsystem of target_model_Cluster04_nrps (kaist-sbml/gem), a genome-scale metabolic model of an organism or community that the file does not name. It holds 5 reactions and 21 genes.

1. Plasmenylethanolamine ethanolamine phosphohydrolase
   H+ + 1-Alkenyl-2-acylglycerol + phosphoethanolamine <=> H2O + O-1-Alk-1-enyl-2-acyl-sn-glycero-3-phosphoethanolamine  (cytoplasm)
   Genes: SAP1_RS09095 or SAP1_RS30845

2. plasmenylethanolamine 2-acylhydrolase
   1-(1-Alkenyl)-sn-glycero-3-phosphoethanolamine + Fatty <=> H2O + O-1-Alk-1-enyl-2-acyl-sn-glycero-3-phosphoethanolamine  (cytoplasm)
   Genes: SAP1_RS29895 or SAP1_RS05900 or SAP1_RS17315 or SAP1_RS36460 or SAP1_RS11110 or SAP1_RS35725 or SAP1_RS20135 or SAP1_RS10390 or SAP1_RS37660 or SAP1_RS32870 or SAP1_RS10980 or SAP1_RS08710 or SAP1_RS18205 or SAP1_RS33890 or SAP1_RS26820

3. 1-Alkyl-2-acetyl-sn-glycero-3-phosphocholine acetohydrolase
   H+ + 1-Organyl-2-lyso-sn-glycero-3-phosphocholine + Acetate <=> H2O + 2-Acetyl-1-alkyl-sn-glycero-3-phosphocholine  (cytoplasm)
   Genes: SAP1_RS02885 or SAP1_RS04580

4. 1-Alkyl-2-acyl-sn-glycero-3-phosphate phosphohydrolase
   H2O + 2-Acyl-1-alkyl-sn-glycero-3-phosphate <=> 1-alkyl-2-acylglycerol + Phosphate  (cytoplasm)
   Genes: SAP1_RS09945 or SAP1_RS38560

5. plasmanylcholine 2-acylhydrolase
   1-Organyl-2-lyso-sn-glycero-3-phosphocholine + Fatty <=> 1-Radyl-2-acyl-sn-glycero-3-phosphocholine + H2O  (cytoplasm)
   Genes: SAP1_RS29895 or SAP1_RS05900 or SAP1_RS17315 or SAP1_RS36460 or SAP1_RS11110 or SAP1_RS35725 or SAP1_RS20135 or SAP1_RS10390 or SAP1_RS37660 or SAP1_RS32870 or SAP1_RS10980 or SAP1_RS08710 or SAP1_RS18205 or SAP1_RS33890 or SAP1_RS26820

Genes: SAP1_RS09095, SAP1_RS30845, SAP1_RS29895, SAP1_RS05900, SAP1_RS17315, SAP1_RS36460, SAP1_RS11110, SAP1_RS35725, SAP1_RS20135, SAP1_RS10390, SAP1_RS37660, SAP1_RS32870, SAP1_RS10980, SAP1_RS08710, SAP1_RS18205, SAP1_RS33890, SAP1_RS26820, SAP1_RS02885, SAP1_RS04580, SAP1_RS09945, SAP1_RS38560